Reactions with no subsystem in an organism or community that the file does not name
Subsystem of bin57.mdl (vicru93/Community-scale-metabolic-modelling-in-AD), a genome-scale metabolic model of an organism or community that the file does not name. It holds 114 reactions and 187 genes.

- ATP + CoA + fa6 → PPi + AMP + fa6coa in the cytosol. FACOAL160(ISO) (EC 6.2.1.3), encoded by bin57.fa_assembly.RAST.CDS.467 and bin57.fa_assembly.RAST.CDS.467_mRNA.
- UDP-glucose + 1,2-Dianteisopentadecanoyl-sn-glycerol ⇌ UDP + Monoglucosyl-1,2 dianteisopentadecanoylglycerol in the cytosol. anteisopentadecanoyl-UDP-glucosyltransferase (monoglucosyl), encoded by bin57.fa_assembly.RAST.CDS.1322.
- UDP-glucose + Monoglucosyl-1,2 dianteisopentadecanoylglycerol ⇌ UDP + Diglucosyl-1,2 dianteisopentadecanoylglycerol in the cytosol. anteisopentadecanoyl-UDP-glucosyltransferase (diglucosyl), encoded by bin57.fa_assembly.RAST.CDS.1322.
- CTP + 1,2-diisohexadecanoyl-sn-glycerol 3-phosphate → PPi + H+ + CDP-1,2-diisohexadecanoylglycerol in the cytosol. isohexadecanoyl-phosphatidate cytidylyltransferase (EC 2.7.7.41), encoded by bin57.fa_assembly.RAST.CDS.2327_mRNA and bin57.fa_assembly.RAST.CDS.2327.
- Glycerol-3-phosphate + CDP-1,2-diisohexadecanoylglycerol ⇌ CMP + Diisohexadecanoylphosphatidylglycerophosphate in the cytosol. isohexadecanoyl-CDPdiacylglycerol:sn-glycerol-3-phosphate 3-phosphatidyltransferase (EC 2.7.8.5), encoded by bin57.fa_assembly.RAST.CDS.587_mRNA and bin57.fa_assembly.RAST.CDS.587.
- H2O + Gly-Phe ⇌ Glycine + L-Phenylalanine in the cytosol. Gly-Phe aminopeptidase (EC 3.4.11.2), encoded by bin57.fa_assembly.RAST.CDS.1510_mRNA and bin57.fa_assembly.RAST.CDS.1510 and bin57.fa_assembly.RAST.CDS.1877_mRNA and bin57.fa_assembly.RAST.CDS.1877.
- H2O + L-alanylglycine ⇌ Glycine + L-Alanine in the cytosol. aminopeptidase (EC 3.4.13.18), encoded by bin57.fa_assembly.RAST.CDS.1510_mRNA and bin57.fa_assembly.RAST.CDS.1510 and bin57.fa_assembly.RAST.CDS.1877_mRNA and bin57.fa_assembly.RAST.CDS.1877.
- H2O + Gly-Tyr ⇌ Glycine + L-Tyrosine in the cytosol. Gly-Try aminopeptidase (EC 3.4.11.2), encoded by bin57.fa_assembly.RAST.CDS.1510_mRNA and bin57.fa_assembly.RAST.CDS.1510 and bin57.fa_assembly.RAST.CDS.1877_mRNA and bin57.fa_assembly.RAST.CDS.1877.
- H2O + Gly-Gln ⇌ Glycine + L-Glutamine in the cytosol. aminopeptidase (EC 3.4.13.18), encoded by bin57.fa_assembly.RAST.CDS.1510_mRNA and bin57.fa_assembly.RAST.CDS.1510 and bin57.fa_assembly.RAST.CDS.1877_mRNA and bin57.fa_assembly.RAST.CDS.1877.
- H2O + Gly-Cys ⇌ Glycine + L-Cysteine in the cytosol. Gly-Cys aminopeptidase (EC 3.4.11.2), encoded by bin57.fa_assembly.RAST.CDS.1510_mRNA and bin57.fa_assembly.RAST.CDS.1510 and bin57.fa_assembly.RAST.CDS.1877_mRNA and bin57.fa_assembly.RAST.CDS.1877.
- 0.388589 L-Glutamate + 27.685 H2O + 35.595 ATP + 0.904338 Glycine + 0.759012 L-Alanine + 0.506271 L-Lysine + 0.356206 L-Aspartate + 0.437557 L-Arginine + 0.388589 L-Glutamine + 0.318295 L-Serine + 0.226677 L-Methionine + 0.0837204 L-Tryptophan + 0.274066 L-Phenylalanine + 0.21404 L-Tyrosine + 0.135058 L-Cysteine + 0.665814 L-Leucine + 0.140587 L-Histidine + 0.326983 L-Proline + 0.356206 L-Asparagine + 0.624744 L-Valine + 0.374372 L-Threonine + 0.428869 L-Isoleucine → Protein + 35.595 ADP + 35.595 Phosphate + 35.595 H+ in the cytosol. Protein synthesis (B. subtilis), encoded by bin57.fa_assembly.RAST.CDS.896_mRNA and bin57.fa_assembly.RAST.CDS.1396_mRNA and bin57.fa_assembly.RAST.CDS.1576_mRNA and bin57.fa_assembly.RAST.CDS.2209 and bin57.fa_assembly.RAST.CDS.1885 and bin57.fa_assembly.RAST.CDS.1209_mRNA and bin57.fa_assembly.RAST.CDS.1399_mRNA and bin57.fa_assembly.RAST.CDS.314_mRNA and bin57.fa_assembly.RAST.CDS.1397_mRNA and bin57.fa_assembly.RAST.CDS.896 and bin57.fa_assembly.RAST.CDS.615 and bin57.fa_assembly.RAST.CDS.1886_mRNA and bin57.fa_assembly.RAST.CDS.1766_mRNA and bin57.fa_assembly.RAST.CDS.1385 and bin57.fa_assembly.RAST.CDS.839_mRNA and bin57.fa_assembly.RAST.CDS.1545_mRNA and bin57.fa_assembly.RAST.CDS.1576 and bin57.fa_assembly.RAST.CDS.1115 and bin57.fa_assembly.RAST.CDS.991 and bin57.fa_assembly.RAST.CDS.1424 and bin57.fa_assembly.RAST.CDS.2089 and bin57.fa_assembly.RAST.CDS.1577_mRNA and bin57.fa_assembly.RAST.CDS.375 and bin57.fa_assembly.RAST.CDS.1543 and bin57.fa_assembly.RAST.CDS.615_mRNA and bin57.fa_assembly.RAST.CDS.1577 and bin57.fa_assembly.RAST.CDS.1277 and bin57.fa_assembly.RAST.CDS.2204 and bin57.fa_assembly.RAST.CDS.1355 and bin57.fa_assembly.RAST.CDS.1397 and bin57.fa_assembly.RAST.CDS.2187 and bin57.fa_assembly.RAST.CDS.1885_mRNA and bin57.fa_assembly.RAST.CDS.1946_mRNA and bin57.fa_assembly.RAST.CDS.1396 and bin57.fa_assembly.RAST.CDS.1209 and bin57.fa_assembly.RAST.CDS.1765 and bin57.fa_assembly.RAST.CDS.1545 and bin57.fa_assembly.RAST.CDS.2089_mRNA and bin57.fa_assembly.RAST.CDS.2204_mRNA and bin57.fa_assembly.RAST.CDS.1399 and bin57.fa_assembly.RAST.CDS.376 and bin57.fa_assembly.RAST.CDS.1765_mRNA and bin57.fa_assembly.RAST.CDS.1543_mRNA and bin57.fa_assembly.RAST.CDS.375_mRNA and bin57.fa_assembly.RAST.CDS.586_mRNA and bin57.fa_assembly.RAST.CDS.2252 and bin57.fa_assembly.RAST.CDS.1291 and bin57.fa_assembly.RAST.CDS.1957 and bin57.fa_assembly.RAST.CDS.1001_mRNA and bin57.fa_assembly.RAST.CDS.1159_mRNA and bin57.fa_assembly.RAST.CDS.1385_mRNA and bin57.fa_assembly.RAST.CDS.105 and bin57.fa_assembly.RAST.CDS.1607 and bin57.fa_assembly.RAST.CDS.1015_mRNA and bin57.fa_assembly.RAST.CDS.1886 and bin57.fa_assembly.RAST.CDS.1117_mRNA and bin57.fa_assembly.RAST.CDS.1277_mRNA and bin57.fa_assembly.RAST.CDS.839 and bin57.fa_assembly.RAST.CDS.447_mRNA and bin57.fa_assembly.RAST.CDS.447 and bin57.fa_assembly.RAST.CDS.1015 and bin57.fa_assembly.RAST.CDS.1355_mRNA and bin57.fa_assembly.RAST.CDS.1873 and bin57.fa_assembly.RAST.CDS.1947 and bin57.fa_assembly.RAST.CDS.1291_mRNA and bin57.fa_assembly.RAST.CDS.105_mRNA and bin57.fa_assembly.RAST.CDS.1001 and bin57.fa_assembly.RAST.CDS.1678 and bin57.fa_assembly.RAST.CDS.376_mRNA and bin57.fa_assembly.RAST.CDS.1117 and bin57.fa_assembly.RAST.CDS.1946 and bin57.fa_assembly.RAST.CDS.1958_mRNA and bin57.fa_assembly.RAST.CDS.2252_mRNA and bin57.fa_assembly.RAST.CDS.1159 and bin57.fa_assembly.RAST.CDS.314 and bin57.fa_assembly.RAST.CDS.586 and bin57.fa_assembly.RAST.CDS.1398 and bin57.fa_assembly.RAST.CDS.1766 and bin57.fa_assembly.RAST.CDS.1958 and bin57.fa_assembly.RAST.CDS.1957_mRNA and bin57.fa_assembly.RAST.CDS.514 and bin57.fa_assembly.RAST.CDS.1873_mRNA and bin57.fa_assembly.RAST.CDS.514_mRNA and bin57.fa_assembly.RAST.CDS.2187_mRNA and bin57.fa_assembly.RAST.CDS.2209_mRNA and bin57.fa_assembly.RAST.CDS.1678_mRNA and bin57.fa_assembly.RAST.CDS.1398_mRNA.
- 0.0121667 DNA + 0.544167 Protein + 0.191167 mRNA + 0.00160004 CoA + 0.00160004 ACP + 0.00160004 NAD + 0.00160004 NADP + 0.00160004 K+ + 0.00160004 Mg + 0.00160004 fe3 + 0.00160004 Ca2+ + 0.00160004 Cl- + 0.00160004 Co2+ + 0.00160004 Cu2+ + 0.00160004 FAD + 0.00160004 Fe2+ + 0.00160004 Mn2+ + 0.00160004 Sulfate + 0.00160004 Zn2+ + 0.00160004 Pyridoxal phosphate + 0.00160004 Riboflavin + 0.00160004 S-Adenosyl-L-methionine + 0.00160004 10-Formyltetrahydrofolate + 0.00160004 Tetrahydrofolate + 0.00160004 5-Methyltetrahydrofolate + 0.00160004 GSH + 0.00160004 Heme + 0.00160004 Siroheme + 0.00160004 Spermidine + 0.00160004 Putrescine + 0.00160004 TPP + 0.00160004 Ubiquinone-8 + 0.00160004 2-Demethylmenaquinone 8 + 0.00160004 Menaquinone 8 + 0.00160004 Calomide + 0.0248035 Stearoylcardiolipin (B. subtilis) + 0.0248035 Phosphatidylglycerol dioctadecanoyl + 0.0248035 phosphatidylethanolamine dioctadecanoyl + 0.0320793 Lauroyl-KDO2-lipid IV(A) + 0.0320793 Bactoprenyl diphosphate + 0.0320793 Peptidoglycan polymer (n subunits) + 40 ATP + 40 H2O → 0.00160004 apo-ACP + 39.9984 Phosphate + 0.00160004 Dimethylbenzimidazole + 0.00160004 Cobinamide + 0.0320793 Peptidoglycan polymer (n-1 subunits) + 40 ADP + 40 H+ + Biomass in the cytosol. GramNegativeBiomass, no gene assigned.
- Prenol-45n teichoic acid-glucose substituted + Peptidoglycan polymer (n-1 subunits) ⇌ H+ + Undecaprenylphosphate + glycerol teichoic acid (n=45), linked, glucose substituted in the cytosol. Teichoic acid (glucose substituted) export (EC 3.6.3.40), encoded by bin57.fa_assembly.RAST.CDS.104 and bin57.fa_assembly.RAST.CDS.104_mRNA.
- Prenol-45n teichoic acid + Peptidoglycan polymer (n-1 subunits) ⇌ H+ + Undecaprenylphosphate + glycerol teichoic acid (n=45), linked, unsubstituted in the cytosol. Teichoic acid (unsubstituted) export (EC 3.6.3.40), encoded by bin57.fa_assembly.RAST.CDS.104 and bin57.fa_assembly.RAST.CDS.104_mRNA.
- Prenol-45n teichoic acid-alanine substituted + Peptidoglycan polymer (n-1 subunits) ⇌ H+ + Undecaprenylphosphate + glycerol teichoic acid (n=45), linked, D-ala substituted in the cytosol. Teichoic acid (D-alanine substituted) export (EC 3.6.3.40), encoded by bin57.fa_assembly.RAST.CDS.104 and bin57.fa_assembly.RAST.CDS.104_mRNA.
- Undecaprenyl-diphospho-N-acetylmuramoyl--N-acetylglucosamine-L-ala-D-glu-meso-2-6-diaminopimeloyl-D-ala-D-ala + Peptidoglycan polymer (n-1 subunits) ⇌ Bactoprenyl diphosphate + Peptidoglycan polymer (n subunits) in the cytosol. Peptidoglycan subunit synthesis, encoded by bin57.fa_assembly.RAST.CDS.1230.
- H2O + Gly-Leu ⇌ Glycine + L-Leucine in the cytosol. Gly-Leu aminopeptidase (EC 3.4.11.2), encoded by bin57.fa_assembly.RAST.CDS.1510_mRNA and bin57.fa_assembly.RAST.CDS.1510 and bin57.fa_assembly.RAST.CDS.1877_mRNA and bin57.fa_assembly.RAST.CDS.1877.
- H2O + Gly-Met ⇌ Glycine + L-Methionine in the cytosol. aminopeptidase (EC 3.4.13.18), encoded by bin57.fa_assembly.RAST.CDS.1510_mRNA and bin57.fa_assembly.RAST.CDS.1510 and bin57.fa_assembly.RAST.CDS.1877_mRNA and bin57.fa_assembly.RAST.CDS.1877.
- H2O + gly-asn-L ⇌ Glycine + L-Asparagine in the cytosol. methionyl aminopeptidase, encoded by bin57.fa_assembly.RAST.CDS.1510_mRNA and bin57.fa_assembly.RAST.CDS.1510 and bin57.fa_assembly.RAST.CDS.1877_mRNA and bin57.fa_assembly.RAST.CDS.1877.
- H2O + H+ + met-L-ala-L ⇌ L-Alanine + L-Methionine in the cytosol. methionyl aminopeptidase, encoded by bin57.fa_assembly.RAST.CDS.1510_mRNA and bin57.fa_assembly.RAST.CDS.1510 and bin57.fa_assembly.RAST.CDS.1877_mRNA and bin57.fa_assembly.RAST.CDS.1877.
- H2O + ala-L-Thr-L ⇌ L-Alanine + L-Threonine in the cytosol. methionyl aminopeptidase, encoded by bin57.fa_assembly.RAST.CDS.1510_mRNA and bin57.fa_assembly.RAST.CDS.1510 and bin57.fa_assembly.RAST.CDS.1877_mRNA and bin57.fa_assembly.RAST.CDS.1877.
- H2O + Ala-Gln ⇌ L-Alanine + L-Glutamine in the cytosol. aminopeptidase (EC 3.4.13.18), encoded by bin57.fa_assembly.RAST.CDS.1510_mRNA and bin57.fa_assembly.RAST.CDS.1510 and bin57.fa_assembly.RAST.CDS.1877_mRNA and bin57.fa_assembly.RAST.CDS.1877.
- H2O + ala-L-glu-L ⇌ L-Glutamate + L-Alanine in the cytosol. methionyl aminopeptidase, encoded by bin57.fa_assembly.RAST.CDS.1510_mRNA and bin57.fa_assembly.RAST.CDS.1510 and bin57.fa_assembly.RAST.CDS.1877_mRNA and bin57.fa_assembly.RAST.CDS.1877.
- ATP + L-Glutamate + 10-Formyltetrahydrofolate → ADP + Phosphate + H+ + 10-Formyl-THF-L-glutamate in the cytosol. 10-Formyltetrahydrofolate:L-glutamate ligase (ADP-forming) (EC 6.3.2.17, 6.3.2.12), encoded by bin57.fa_assembly.RAST.CDS.2021 and bin57.fa_assembly.RAST.CDS.1388.
- H2O + ala-L-asp-L ⇌ L-Alanine + L-Aspartate in the cytosol. aminopeptidase (EC 3.4.13.18), encoded by bin57.fa_assembly.RAST.CDS.1510_mRNA and bin57.fa_assembly.RAST.CDS.1510 and bin57.fa_assembly.RAST.CDS.1877_mRNA and bin57.fa_assembly.RAST.CDS.1877.
- H2O + Ala-His ⇌ L-Alanine + L-Histidine in the cytosol. aminopeptidase (EC 3.4.13.18), encoded by bin57.fa_assembly.RAST.CDS.1510_mRNA and bin57.fa_assembly.RAST.CDS.1510 and bin57.fa_assembly.RAST.CDS.1877_mRNA and bin57.fa_assembly.RAST.CDS.1877.
- NADPH + H+ + 13-methyl-3-oxo-tetra-decanoyl-ACP ⇌ NADP + 13-methyl-3-hydroxy-tetra-decanoyl-ACP in the cytosol. 13-methyl-3-oxo-tetra-decanoyl-ACP:NADP+ oxidoreductase (EC 1.1.1.0), encoded by bin57.fa_assembly.RAST.CDS.1983_mRNA and bin57.fa_assembly.RAST.CDS.1983.
- UDP-glucose + 1,2-Dianteisoheptadecanoyl-sn-glycerol ⇌ UDP + Monoglucosyl-1,2 dianteisoheptadecanoylglycerol in the cytosol. anteisoheptadecanoyl-UDP-glucosyltransferase (monoglucosyl), encoded by bin57.fa_assembly.RAST.CDS.1322.
- UDP-glucose + Monoglucosyl-1,2 dianteisoheptadecanoylglycerol ⇌ UDP + Diglucosyl-1,2 dianteisoheptadecanoylglycerol in the cytosol. anteisoheptadecanoyl-UDP-glucosyltransferase (diglucosyl), encoded by bin57.fa_assembly.RAST.CDS.1322.
- Pyruvate + UTP → UDP + Phosphoenolpyruvate + H+ in the cytosol. UTP:pyruvate 2-O-phosphotransferase (EC 2.7.1.40), encoded by bin57.fa_assembly.RAST.CDS.1462_mRNA and bin57.fa_assembly.RAST.CDS.1462.
- NADPH + H+ + 8-methyl-3-oxo-nonanoyl-ACP ⇌ NADP + 8-methyl-3-hydroxy-nonanoyl-ACP in the cytosol. 8-methyl-3-oxo-nonanoyl-ACP:NADP+ oxidoreductase (EC 1.1.1.0), encoded by bin57.fa_assembly.RAST.CDS.1983_mRNA and bin57.fa_assembly.RAST.CDS.1983.
- NAD + TTP → NADP + H+ + dTDP in the cytosol. NAD kinase (dTTP) (EC 2.7.1.23), encoded by bin57.fa_assembly.RAST.CDS.1675 and bin57.fa_assembly.RAST.CDS.1675_mRNA.
- H2O + gly-pro-L → Glycine + L-Proline in the cytosol. methionyl aminopeptidase, encoded by bin57.fa_assembly.RAST.CDS.1510_mRNA and bin57.fa_assembly.RAST.CDS.1510 and bin57.fa_assembly.RAST.CDS.1877_mRNA and bin57.fa_assembly.RAST.CDS.1877.
- ATP + CoA + fa4 → PPi + AMP + fa4coa in the cytosol. FACOAL150(anteiso) (EC 6.2.1.3), encoded by bin57.fa_assembly.RAST.CDS.467 and bin57.fa_assembly.RAST.CDS.467_mRNA.
- NADPH + H+ + 3-Oxooctodecanoyl-ACP ⇌ NADP + 3-Hydroxyoctodecanoyl-ACP in the cytosol. 3-Hydroxyoctodecanoyl-ACP:NADP+ oxidoreductase (EC 1.1.1.0), encoded by bin57.fa_assembly.RAST.CDS.1983_mRNA and bin57.fa_assembly.RAST.CDS.1983.
- CTP + 1,2-diisotetradecanoyl-sn-glycerol 3-phosphate → PPi + H+ + CDP-1,2-diisotetradecanoylglycerol in the cytosol. isotetradecanoyl-phosphatidate cytidylyltransferase (EC 2.7.7.41), encoded by bin57.fa_assembly.RAST.CDS.2327_mRNA and bin57.fa_assembly.RAST.CDS.2327.
- Glycerol-3-phosphate + CDP-1,2-diisotetradecanoylglycerol ⇌ CMP + Diisotetradecanoylphosphatidylglycerophosphate in the cytosol. isotetradecanoyl-CDPdiacylglycerol:sn-glycerol-3-phosphate 3-phosphatidyltransferase (EC 2.7.8.5), encoded by bin57.fa_assembly.RAST.CDS.587_mRNA and bin57.fa_assembly.RAST.CDS.587.
- NADPH + H+ + 4-methyl-3-oxo-pentanoyl-ACP ⇌ NADP + 4-methyl-3-hydroxy-pentanoyl-ACP in the cytosol. 4-methyl-3-oxo-pentanoyl-ACP:NADP+ oxidoreductase (EC 1.1.1.0), encoded by bin57.fa_assembly.RAST.CDS.1983_mRNA and bin57.fa_assembly.RAST.CDS.1983.
- NADPH + H+ + 10-methyl-3-oxo-undecanoyl-ACP ⇌ NADP + 10-methyl-3-hydroxy-undecanoyl-ACP in the cytosol. 10-methyl-3-oxo-undecanoyl-ACP:NADP+ oxidoreductase (EC 1.1.1.0), encoded by bin57.fa_assembly.RAST.CDS.1983_mRNA and bin57.fa_assembly.RAST.CDS.1983.
- NADPH + H+ + 5-methyl-3-oxo-hexanoyl-ACP ⇌ NADP + 5-methyl-3-hydroxy-hexanoyl-ACP in the cytosol. 5-methyl-3-oxo-hexanoyl-ACP:NADP+ oxidoreductase (EC 1.1.1.0), encoded by bin57.fa_assembly.RAST.CDS.1983_mRNA and bin57.fa_assembly.RAST.CDS.1983.
- Acetyl-CoA + Carboxybiotin-carboxyl-carrier protein → Malonyl-CoA + Holo-[carboxylase] in the cytosol. Acetyl-CoA:carbon-dioxide ligase (ADP-forming) (EC 6.4.1.2), encoded by bin57.fa_assembly.RAST.CDS.998.
- H2O + Brachiose → 2 D-Glucose in the cytosol. Isomaltose 6-alpha-D-glucanohydrolase (EC 3.2.1.10), encoded by bin57.fa_assembly.RAST.CDS.911 and bin57.fa_assembly.RAST.CDS.911_mRNA.
- H2O + alpha-Methyl-D-glucoside ⇌ D-Glucose + Methanol in the cytosol. beta-glucosidase (methyl-alpha-D-glucoside) (EC 3.2.1.21), encoded by bin57.fa_assembly.RAST.CDS.1167_mRNA and bin57.fa_assembly.RAST.CDS.1354 and bin57.fa_assembly.RAST.CDS.1354_mRNA and bin57.fa_assembly.RAST.CDS.1167.
- H2O + beta-Methylglucoside ⇌ D-Glucose + Methanol in the cytosol. beta-glucosidase (EC 3.2.1.21), encoded by bin57.fa_assembly.RAST.CDS.1167_mRNA and bin57.fa_assembly.RAST.CDS.1354 and bin57.fa_assembly.RAST.CDS.1354_mRNA and bin57.fa_assembly.RAST.CDS.1167.
- UDP-glucose + 1,2-Diisotetradecanoyl-sn-glycerol ⇌ UDP + Monoglucosyl-1,2 diisotetradecanoylglycerol in the cytosol. isotetradecanoyl-UDP-glucosyltransferase (monoglucosyl), encoded by bin57.fa_assembly.RAST.CDS.1322.
- UDP-glucose + Monoglucosyl-1,2 diisotetradecanoylglycerol ⇌ UDP + Diglucosyl-1,2 diisotetradecanoylglycerol in the cytosol. isotetradecanoyl-UDP-glucosyltransferase (diglucosyl), encoded by bin57.fa_assembly.RAST.CDS.1322.
- NADPH + H+ + 7-methyl-3-oxo-octanoyl-ACP ⇌ NADP + 7-methyl-3-hydroxy-octanoyl-ACP in the cytosol. 7-methyl-3-oxo-octanoyl-ACP:NADP+ oxidoreductase (EC 1.1.1.0), encoded by bin57.fa_assembly.RAST.CDS.1983_mRNA and bin57.fa_assembly.RAST.CDS.1983.
- H2O + NAD + Aminoacetaldehyde → NADH + Glycine + 2 H+ in the cytosol. aldehyde dehydrogenase (aminoacetaldehyde, NAD), encoded by bin57.fa_assembly.RAST.CDS.1984 and bin57.fa_assembly.RAST.CDS.1891_mRNA and bin57.fa_assembly.RAST.CDS.1984_mRNA and bin57.fa_assembly.RAST.CDS.1891.
- H2O + Ala-Leu → L-Alanine + L-Leucine in the cytosol. aminopeptidase (EC 3.4.13.18), encoded by bin57.fa_assembly.RAST.CDS.1510_mRNA and bin57.fa_assembly.RAST.CDS.1510 and bin57.fa_assembly.RAST.CDS.1877_mRNA and bin57.fa_assembly.RAST.CDS.1877.
- Pyruvate + CTP → Phosphoenolpyruvate + H+ + CDP in the cytosol. CTP:pyruvate 2-O-phosphotransferase (EC 2.7.1.40), encoded by bin57.fa_assembly.RAST.CDS.1462_mRNA and bin57.fa_assembly.RAST.CDS.1462.
- ATP + CoA + fa12 → PPi + AMP + fa12coa in the cytosol. FACOAL170(anteiso) (EC 6.2.1.3), encoded by bin57.fa_assembly.RAST.CDS.467 and bin57.fa_assembly.RAST.CDS.467_mRNA.
- NADPH + H+ + 14-methyl-3-oxo-pentadecanoyl-ACP ⇌ NADP + 14-methyl-3-hydroxy-pentadecanoyl-ACP in the cytosol. 14-methyl-3-oxo-pentadecanoyl-ACP:NADP+ oxidoreductase (EC 1.1.1.0), encoded by bin57.fa_assembly.RAST.CDS.1983_mRNA and bin57.fa_assembly.RAST.CDS.1983.
- UDP-glucose + 1,2-Diacyl-sn-glycerol dioctadecanoyl ⇌ UDP + Monoglucosyl-1,2 distearoylglycerol in the cytosol. stearoyl-UDP-glucosyltransferase (monoglucosyl), encoded by bin57.fa_assembly.RAST.CDS.1322.
- UDP-glucose + Monoglucosyl-1,2 distearoylglycerol ⇌ UDP + Diglucosyl-1,2 distearoylglycerol in the cytosol. stearoyl-UDP-glucosyltransferase (diglucosyl), encoded by bin57.fa_assembly.RAST.CDS.1322.
- NADP + GDP-L-rhamnose ⇌ NADPH + H+ + GDP-4-oxo-L-rhamnose in the cytosol. dTDP-6-deoxy-L-mannose:NADP+ 4-oxidoreductase (EC 1.1.1.133), encoded by bin57.fa_assembly.RAST.CDS.235_mRNA and bin57.fa_assembly.RAST.CDS.235.
- NADPH + H+ + 6-methyl-3-oxo-octanoyl-ACP ⇌ NADP + 6-methyl-3-hydroxy-octanoyl-ACP in the cytosol. 6-methyl-3-oxo-octanoyl-ACP:NADP+ oxidoreductase (EC 1.1.1.0), encoded by bin57.fa_assembly.RAST.CDS.1983_mRNA and bin57.fa_assembly.RAST.CDS.1983.
- CTP + 1,2-dianteisopentadecanoyl-sn-glycerol 3-phosphate → PPi + H+ + CDP-1,2-dianteisopentadecanoylglycerol in the cytosol. anteisopentadecanoyl-phosphatidate cytidylyltransferase (EC 2.7.7.41), encoded by bin57.fa_assembly.RAST.CDS.2327_mRNA and bin57.fa_assembly.RAST.CDS.2327.
- Glycerol-3-phosphate + CDP-1,2-dianteisopentadecanoylglycerol ⇌ CMP + Dianteisopentadecanoylphosphatidylglycerophosphate in the cytosol. anteisopentadecanoyl-CDPdiacylglycerol:sn-glycerol-3-phosphate 3-phosphatidyltransferase (EC 2.7.8.5), encoded by bin57.fa_assembly.RAST.CDS.587_mRNA and bin57.fa_assembly.RAST.CDS.587.
- NADPH + H+ + 12-methyl-3-oxo-tetra-decanoyl-ACP ⇌ NADP + 12-methyl-3-hydroxy-tetra-decanoyl-ACP in the cytosol. 12-methyl-3-oxo-tetra-decanoyl-ACP:NADP+ oxidoreductase (EC 1.1.1.0), encoded by bin57.fa_assembly.RAST.CDS.1983_mRNA and bin57.fa_assembly.RAST.CDS.1983.
- NADPH + H+ + 14-methyl-3-oxo-hexa-decanoyl-ACP ⇌ NADP + 14-methyl-3-hydroxy-hexa-decanoyl-ACP in the cytosol. 14-methyl-3-oxo-hexa-decanoyl-ACP:NADP+ oxidoreductase (EC 1.1.1.0), encoded by bin57.fa_assembly.RAST.CDS.1983_mRNA and bin57.fa_assembly.RAST.CDS.1983.
- 5 H2O + Dextrin → 6 D-Glucose in the cytosol. Maltodextrin glucosidase (dextrin), encoded by bin57.fa_assembly.RAST.CDS.911 and bin57.fa_assembly.RAST.CDS.911_mRNA.
- NADPH + H+ + 11-methyl-3-oxo-dodecanoyl-ACP ⇌ NADP + 11-methyl-3-hydroxy-dodecanoyl-ACP in the cytosol. 11-methyl-3-oxo-dodecanoyl-ACP:NADP+ oxidoreductase (EC 1.1.1.0), encoded by bin57.fa_assembly.RAST.CDS.1983_mRNA and bin57.fa_assembly.RAST.CDS.1983.
- NADPH + H+ + 15-methyl-3-oxo-hexa-decanoyl-ACP ⇌ NADP + 15-methyl-3-hydroxy-hexa-decanoyl-ACP in the cytosol. 15-methyl-3-oxo-hexa-decanoyl-ACP:NADP+ oxidoreductase (EC 1.1.1.0), encoded by bin57.fa_assembly.RAST.CDS.1983_mRNA and bin57.fa_assembly.RAST.CDS.1983.
- UDP-glucose + 1,2-Diisoheptadecanoyl-sn-glycerol ⇌ UDP + Monoglucosyl-1,2 diisoheptadecanoylglycerol in the cytosol. isoheptadecanoyl-UDP-glucosyltransferase (monoglucosyl), encoded by bin57.fa_assembly.RAST.CDS.1322.
- UDP-glucose + Monoglucosyl-1,2 diisoheptadecanoylglycerol ⇌ UDP + Diglucosyl-1,2 diisoheptadecanoylglycerol in the cytosol. isoheptadecanoyl-UDP-glucosyltransferase (diglucosyl), encoded by bin57.fa_assembly.RAST.CDS.1322.
- CTP + 1,2-dianteisoheptadecanoyl-sn-glycerol 3-phosphate → PPi + H+ + CDP-1,2-dianteisoheptadecanoylglycerol in the cytosol. anteisoheptadecanoyl-phosphatidate cytidylyltransferase (EC 2.7.7.41), encoded by bin57.fa_assembly.RAST.CDS.2327_mRNA and bin57.fa_assembly.RAST.CDS.2327.
- Glycerol-3-phosphate + CDP-1,2-dianteisoheptadecanoylglycerol ⇌ CMP + Dianteisoheptadecanoylphosphatidylglycerophosphate in the cytosol. anteisoheptadecanoyl-CDPdiacylglycerol:sn-glycerol-3-phosphate 3-phosphatidyltransferase (EC 2.7.8.5), encoded by bin57.fa_assembly.RAST.CDS.587_mRNA and bin57.fa_assembly.RAST.CDS.587.
- NADPH + H+ + 9-methyl-3-oxo-decanoyl-ACP ⇌ NADP + 9-methyl-3-hydroxy-decanoyl-ACP in the cytosol. 9-methyl-3-oxo-decanoyl-ACP:NADP+ oxidoreductase (EC 1.1.1.0), encoded by bin57.fa_assembly.RAST.CDS.1983_mRNA and bin57.fa_assembly.RAST.CDS.1983.
- 0.516638 dATP + 0.516638 dGTP + 0.516638 dCTP + 0.516638 TTP → DNA + 2.06655 PPi in the cytosol. DNA synthesis, encoded by bin57.fa_assembly.RAST.CDS.1755 and bin57.fa_assembly.RAST.CDS.955_mRNA and bin57.fa_assembly.RAST.CDS.679 and bin57.fa_assembly.RAST.CDS.1269 and bin57.fa_assembly.RAST.CDS.949 and bin57.fa_assembly.RAST.CDS.993 and bin57.fa_assembly.RAST.CDS.679_mRNA and bin57.fa_assembly.RAST.CDS.956_mRNA and bin57.fa_assembly.RAST.CDS.951_mRNA and bin57.fa_assembly.RAST.CDS.1116 and bin57.fa_assembly.RAST.CDS.878 and bin57.fa_assembly.RAST.CDS.1855_mRNA and bin57.fa_assembly.RAST.CDS.993_mRNA and bin57.fa_assembly.RAST.CDS.1269_mRNA and bin57.fa_assembly.RAST.CDS.1017 and bin57.fa_assembly.RAST.CDS.1404 and bin57.fa_assembly.RAST.CDS.1116_mRNA and bin57.fa_assembly.RAST.CDS.2153_mRNA and bin57.fa_assembly.RAST.CDS.956 and bin57.fa_assembly.RAST.CDS.1953_mRNA and bin57.fa_assembly.RAST.CDS.121_mRNA and bin57.fa_assembly.RAST.CDS.1377 and bin57.fa_assembly.RAST.CDS.1855 and bin57.fa_assembly.RAST.CDS.955 and bin57.fa_assembly.RAST.CDS.951 and bin57.fa_assembly.RAST.CDS.878_mRNA and bin57.fa_assembly.RAST.CDS.1017_mRNA and bin57.fa_assembly.RAST.CDS.1953 and bin57.fa_assembly.RAST.CDS.1404_mRNA and bin57.fa_assembly.RAST.CDS.994_mRNA and bin57.fa_assembly.RAST.CDS.121 and bin57.fa_assembly.RAST.CDS.2153 and bin57.fa_assembly.RAST.CDS.994 and bin57.fa_assembly.RAST.CDS.1377_mRNA and bin57.fa_assembly.RAST.CDS.1755_mRNA and bin57.fa_assembly.RAST.CDS.949_mRNA.
- ATP + DKH → ADP + H+ + DKHP in the cytosol. ATP:5-dehydro-2-deoxy-D-gluconate 6-phosphotransferase, encoded by bin57.fa_assembly.RAST.CDS.1700_mRNA and bin57.fa_assembly.RAST.CDS.1700.
- ATP + CoA + fa1 → PPi + AMP + fa1coa in the cytosol. FACOAL140(ISO) (EC 6.2.1.3), encoded by bin57.fa_assembly.RAST.CDS.467 and bin57.fa_assembly.RAST.CDS.467_mRNA.
- H2O + trdox + Peptide-L-methionine ⇌ trdrd + Peptide-L-methionine (R)-S-oxide in the cytosol. peptide-methionine:thioredoxin-disulfide S-oxidoreductase (EC 1.8.4.12), encoded by bin57.fa_assembly.RAST.CDS.714.
- ATP + CoA + fa11 → PPi + AMP + fa11coa in the cytosol. FACOAL170(ISO) (EC 6.2.1.3), encoded by bin57.fa_assembly.RAST.CDS.467 and bin57.fa_assembly.RAST.CDS.467_mRNA.
- UDP-glucose + 1,2-Diisohexadecanoyl-sn-glycerol ⇌ UDP + Monoglucosyl-1,2 diisohexadecanoylglycerol in the cytosol. isohexadecanoyl-UDP-glucosyltransferase (monoglucosyl), encoded by bin57.fa_assembly.RAST.CDS.1322.
- UDP-glucose + Monoglucosyl-1,2 diisohexadecanoylglycerol ⇌ UDP + Diglucosyl-1,2 diisohexadecanoylglycerol in the cytosol. isohexadecanoyl-UDP-glucosyltransferase (diglucosyl), encoded by bin57.fa_assembly.RAST.CDS.1322.
- UDP-glucose + 1,2-Diacyl-sn-glycerol dihexadecanoyl ⇌ UDP + Monoglucosyl-1,2 dipalmitoylglycerol in the cytosol. palmitoyl-UDP-glucosyltransferase (monoglucosyl), encoded by bin57.fa_assembly.RAST.CDS.1322.
- UDP-glucose + Monoglucosyl-1,2 dipalmitoylglycerol ⇌ UDP + Diglucosyl-1,2 dipalmitoylglycerol in the cytosol. palmitoyl-UDP-glucosyltransferase (diglucosyl), encoded by bin57.fa_assembly.RAST.CDS.1322.
- ATP + CoA + fa3 → PPi + AMP + fa3coa in the cytosol. FACOAL150(ISO) (EC 6.2.1.3), encoded by bin57.fa_assembly.RAST.CDS.467 and bin57.fa_assembly.RAST.CDS.467_mRNA.
- CTP + 1,2-diisopentadecanoyl-sn-glycerol 3-phosphate → PPi + H+ + CDP-1,2-diisopentadecanoylglycerol in the cytosol. isopentadecanoyl-phosphatidate cytidylyltransferase (EC 2.7.7.41), encoded by bin57.fa_assembly.RAST.CDS.2327_mRNA and bin57.fa_assembly.RAST.CDS.2327.
- Glycerol-3-phosphate + CDP-1,2-diisopentadecanoylglycerol ⇌ CMP + Diisopentadecanoylphosphatidylglycerophosphate in the cytosol. isopentadecanoyl-CDPdiacylglycerol:sn-glycerol-3-phosphate 3-phosphatidyltransferase (EC 2.7.8.5), encoded by bin57.fa_assembly.RAST.CDS.587_mRNA and bin57.fa_assembly.RAST.CDS.587.
- NADPH + H+ + 6-methyl-3-oxo-heptanoyl-ACP ⇌ NADP + 6-methyl-3-hydroxy-heptanoyl-ACP in the cytosol. 6-methyl-3-oxo-heptanoyl-ACP:NADP+ oxidoreductase (EC 1.1.1.0), encoded by bin57.fa_assembly.RAST.CDS.1983_mRNA and bin57.fa_assembly.RAST.CDS.1983.
- Phosphate + Glycogen ⇌ Glucose-1-phosphate + glycogen(n-1) in the cytosol. 1,4-alpha-glucan-branching enzyme, encoded by bin57.fa_assembly.RAST.CDS.367 and bin57.fa_assembly.RAST.CDS.367_mRNA.
- 0.524496 ATP + 0.644609 GTP + 0.400378 CTP + 0.432409 UTP → mRNA + 2.00189 PPi in the cytosol. mRNA synthesis, encoded by bin57.fa_assembly.RAST.CDS.1581_mRNA and bin57.fa_assembly.RAST.CDS.1267 and bin57.fa_assembly.RAST.CDS.1581 and bin57.fa_assembly.RAST.CDS.1347 and bin57.fa_assembly.RAST.CDS.1860_mRNA and bin57.fa_assembly.RAST.CDS.1267_mRNA and bin57.fa_assembly.RAST.CDS.1859 and bin57.fa_assembly.RAST.CDS.1856 and bin57.fa_assembly.RAST.CDS.1856_mRNA and bin57.fa_assembly.RAST.CDS.1859_mRNA and bin57.fa_assembly.RAST.CDS.1347_mRNA and bin57.fa_assembly.RAST.CDS.1860.
- UDP-glucose + 1,2-Diisopentadecanoyl-sn-glycerol ⇌ UDP + Monoglucosyl-1,2 diisopentadecanoylglycerol in the cytosol. isopentadecanoyl-UDP-glucosyltransferase (monoglucosyl), encoded by bin57.fa_assembly.RAST.CDS.1322.
- UDP-glucose + Monoglucosyl-1,2 diisopentadecanoylglycerol ⇌ UDP + Diglucosyl-1,2 diisopentadecanoylglycerol in the cytosol. isopentadecanoyl-UDP-glucosyltransferase (diglucosyl), encoded by bin57.fa_assembly.RAST.CDS.1322.
- NADPH + H+ + 8-methyl-3-oxo-decanoyl-ACP ⇌ NADP + 8-methyl-3-hydroxy-decanoyl-ACP in the cytosol. 8-methyl-3-oxo-decanoyl-ACP:NADP+ oxidoreductase (EC 1.1.1.0), encoded by bin57.fa_assembly.RAST.CDS.1983_mRNA and bin57.fa_assembly.RAST.CDS.1983.
- NADPH + H+ + 4-methyl-3-oxo-hexanoyl-ACP ⇌ NADP + 4-methyl-3-hydroxy-hexanoyl-ACP in the cytosol. 4-methyl-3-oxo-hexanoyl-ACP:NADP+ oxidoreductase (EC 1.1.1.0), encoded by bin57.fa_assembly.RAST.CDS.1983_mRNA and bin57.fa_assembly.RAST.CDS.1983.
- UDP-glucose + 1,2-Diacyl-sn-glycerol ditetradecanoyl ⇌ UDP + Monoglucosyl-1,2 dimyristoylglycerol in the cytosol. myristoyl-UDP-glucosyltransferase (monoglucosyl), encoded by bin57.fa_assembly.RAST.CDS.1322.
- UDP-glucose + Monoglucosyl-1,2 dimyristoylglycerol ⇌ UDP + Diglucosyl-1,2 dimyristoylglycerol in the cytosol. myristoyl-UDP-glucosyltransferase (diglucosyl), encoded by bin57.fa_assembly.RAST.CDS.1322.
- CTP + 1,2-diisoheptadecanoyl-sn-glycerol 3-phosphate → PPi + H+ + CDP-1,2-diisoheptadecanoylglycerol in the cytosol. isoheptadecanoyl-phosphatidate cytidylyltransferase (EC 2.7.7.41), encoded by bin57.fa_assembly.RAST.CDS.2327_mRNA and bin57.fa_assembly.RAST.CDS.2327.
- Glycerol-3-phosphate + CDP-1,2-diisoheptadecanoylglycerol ⇌ CMP + Diisoheptadecanoylphosphatidylglycerophosphate in the cytosol. isoheptadecanoyl-CDPdiacylglycerol:sn-glycerol-3-phosphate 3-phosphatidyltransferase (EC 2.7.8.5), encoded by bin57.fa_assembly.RAST.CDS.587_mRNA and bin57.fa_assembly.RAST.CDS.587.
- NADPH + H+ + 10-methyl-3-oxo-dodecanoyl-ACP ⇌ NADP + 10-methyl-3-hydroxy-dodecanoyl-ACP in the cytosol. 10-methyl-3-oxo-dodecanoyl-ACP:NADP+ oxidoreductase (EC 1.1.1.0), encoded by bin57.fa_assembly.RAST.CDS.1983_mRNA and bin57.fa_assembly.RAST.CDS.1983.
- NADPH + H+ + 12-methyl-3-oxo-tridecanoyl-ACP ⇌ NADP + 12-methyl-3-hydroxy-tridecanoyl-ACP in the cytosol. 12-methyl-3-oxo-tridecanoyl-ACP:NADP+ oxidoreductase (EC 1.1.1.0), encoded by bin57.fa_assembly.RAST.CDS.1983_mRNA and bin57.fa_assembly.RAST.CDS.1983.
- Acetyl-CoA + 2 H+ + Corrinoid ⇌ CoA + CO + Methylcorrinoid in the cytosol. acetyl-CoA:corrinoid protein O-acetyltransferase (EC 2.3.1.169), encoded by bin57.fa_assembly.RAST.CDS.2111 and bin57.fa_assembly.RAST.CDS.2111_mRNA and bin57.fa_assembly.RAST.CDS.970_mRNA and bin57.fa_assembly.RAST.CDS.970.
- Isopentenyldiphosphate + trans,trans,cis-Geranylgeranyl diphosphate → PPi + H+ + ditrans,dicis-Pentaprenyl diphosphate in the cytosol. trans,trans,cis-geranylgeranyl-diphosphate:isopentenyl-diphosphategeranylgeranylcistransferase (EC 2.5.1.-, 2.5.1.31), encoded by bin57.fa_assembly.RAST.CDS.2326 and bin57.fa_assembly.RAST.CDS.2326_mRNA.
- Isopentenyldiphosphate + ditrans,dicis-Pentaprenyl diphosphate → PPi + H+ + ditrans,tricis-Hexaprenyl diphosphate in the cytosol. ditrans,dicis-pentaprenyl-diphosphate:isopentenyl-diphosphatepentaprenylcistransferase (EC 2.5.1.-, 2.5.1.31), encoded by bin57.fa_assembly.RAST.CDS.2326 and bin57.fa_assembly.RAST.CDS.2326_mRNA.
- Isopentenyldiphosphate + ditrans,tricis-Hexaprenyl diphosphate → PPi + H+ + ditrans,tetracis-Heptaprenyl diphosphate in the cytosol. ditrans,tricis-hexaprenyl-diphosphate:isopentenyl-diphosphatehexaprenylcistransferase (EC 2.5.1.-, 2.5.1.31), encoded by bin57.fa_assembly.RAST.CDS.2326 and bin57.fa_assembly.RAST.CDS.2326_mRNA.
- Isopentenyldiphosphate + ditrans,tetracis-Heptaprenyl diphosphate → PPi + H+ + ditrans,pentacis-Octaprenyl diphosphate in the cytosol. ditrans,tetracis-heptaprenyl-diphosphate:isopentenyl-diphosphateheptaprenylcistransferase (EC 2.5.1.-, 2.5.1.31), encoded by bin57.fa_assembly.RAST.CDS.2326 and bin57.fa_assembly.RAST.CDS.2326_mRNA.
- Isopentenyldiphosphate + ditrans,pentacis-Octaprenyl diphosphate → PPi + H+ + ditrans,hexacis-Nonaprenyl diphosphate in the cytosol. ditrans,pentacis-octaprenyl-diphosphate:isopentenyl-diphosphateoctaprenylcistransferase (EC 2.5.1.-, 2.5.1.31), encoded by bin57.fa_assembly.RAST.CDS.2326 and bin57.fa_assembly.RAST.CDS.2326_mRNA.
- Isopentenyldiphosphate + ditrans,hexacis-Nonaprenyl diphosphate → PPi + H+ + all trans Decaprenyl diphosphate in the cytosol. ditrans,hexacis-nonaprenyl-diphosphate:isopentenyl-diphosphatenonaprenylcistransferase (EC 2.5.1.-, 2.5.1.31), encoded by bin57.fa_assembly.RAST.CDS.2326 and bin57.fa_assembly.RAST.CDS.2326_mRNA.
- Isopentenyldiphosphate + all trans Decaprenyl diphosphate → PPi + H+ + Bactoprenyl diphosphate in the cytosol. di-trans,poly-cis-decaprenyl-diphosphate:isopentenyl-diphosphate undecaprenylcistransferase (EC 2.5.1.-, 2.5.1.31), encoded by bin57.fa_assembly.RAST.CDS.2326 and bin57.fa_assembly.RAST.CDS.2326_mRNA.
- H2O + 5-Hydroxyisourate → CO2 + H+ + (R)-Allantoin in the cytosol. rxn04132, no gene assigned.
- H2O + 5-Hydroxyisourate → CO2 + H+ + Allantoin in the cytosol. rxn04133, no gene assigned.
- NH3 + Glyoxalate → H2O + Iminoglycine in the cytosol. RXN-13329, no gene assigned.
- Myristoyl-CoA + ACP → CoA + Myristoyl-ACP in the cytosol. [Acyl-carrier-protein] acetyltransferase, no gene assigned.
- NAD + Myristoyl-ACP → Tetradecenoyl-ACP + NADH + 2 H+ in the cytosol. Myristoyl-[acyl-carrier protein] synthase, no gene assigned.
- H2O + Tetradecenoyl-ACP → HMA in the cytosol. (3R)-3-Hydroxypalmitoyl-[acyl-carrier-protein] hydro-lyase, no gene assigned.
- all-trans-Heptaprenyl diphosphate + Isopentenyldiphosphate → Farnesylfarnesylgeraniol + PPi + H+ in the cytosol. rxn12008 (EC 2.5.1.-), no gene assigned.
- 2 Phosphatidylglycerol dioctadecanoyl → Glycerol + Stearoylcardiolipin (B. subtilis) in the cytosol. stearoyl-cardiolipin synthase, no gene assigned.
- Lauroyl-CoA + ACP → Dodecanoyl-ACP + CoA in the cytosol. [Acyl-carrier-protein] acetyltransferase, no gene assigned.
- PPi + D-fructose-6-phosphate → Phosphate + H+ + D-fructose-1,6-bisphosphate in the cytosol. diphosphate:D-fructose-6-phosphate 1-phosphotransferase (EC 2.7.1.90), no gene assigned.
- 2 H2O + ATP + 10-Formyltetrahydrofolate → O2 + ADP + Phosphate + H+ + 5-Methyltetrahydrofolate in the cytosol. 5-formyltetrahydrofolate cyclo-ligase, no gene assigned.
- CoA + Indolepyruvate + Oxidizedferredoxin ⇌ CO2 + S-2-(Indol-3-yl)acetyl-CoA + Reducedferredoxin in the cytosol. 3-(indol-3-yl)pyruvate:ferredoxin oxidoreductase (decarboxylating,CoA-indole-acetylating) (EC 1.2.7.8), encoded by bin57.fa_assembly.RAST.CDS.1282_mRNA and bin57.fa_assembly.RAST.CDS.1283 and bin57.fa_assembly.RAST.CDS.1282 and bin57.fa_assembly.RAST.CDS.1283_mRNA.
- 2 H+ + 2 Reducedferredoxin ⇌ 2 Oxidizedferredoxin + H2 in the cytosol. hydrogen:ferredoxin oxidoreductase (EC 1.12.7.2, 1.12.99.-), encoded by bin57.fa_assembly.RAST.CDS.1206_mRNA and bin57.fa_assembly.RAST.CDS.1206.